EMBL GEMs Aeromonas hydrophila subsp hydrophila ATCC 7966: Pyruvate metabolism
Organism: Aeromonas hydrophila subsp hydrophila ATCC 7966
13 reactions and 23 genes.
The model file names no subsystems; reactions are grouped by the subsystem or pathway that their identifiers have in BiGG, VMH, KEGG or MetaCyc, so a group may be only a fragment of its pathway.

reaction | equation | compartment | EC | gene rule | PMID
ACKr: Acetate kinase | Acetate + ATP <=> Acetyl phosphate + ADP | cytosol | 2.7.2.15 | YP_855433.1 or YP_856643.1 | -
PTAr: Phosphotransacetylase | Acetyl-CoA + Phosphate <=> Acetyl phosphate + Coenzyme A | cytosol | 2.3.1.8 | YP_855431.1 | -
ACS: Acetyl-CoA synthetase | Acetate + ATP + Coenzyme A => Acetyl-CoA + AMP + Diphosphate | cytosol | 6.2.1.1 | YP_854677.1 or YP_857833.1 | -
ACALD: Acetaldehyde dehydrogenase (acetylating) | Acetaldehyde + Coenzyme A + Nicotinamide adenine dinucleotide <=> Acetyl-CoA + H+ + Nicotinamide adenine dinucleotide - reduced | cytosol | 1.2.1.10 | YP_855037.1 or YP_855873.1 or YP_857125.1 | -
ADHEr: Acetaldehyde dehydrogenase | Acetyl-CoA + 2 H+ + 2 Nicotinamide adenine dinucleotide - reduced => Coenzyme A + Ethanol + 2 Nicotinamide adenine dinucleotide | cytosol | - | YP_857125.1 | -
ALCD2x: Alcohol dehydrogenase (ethanol) | Ethanol + Nicotinamide adenine dinucleotide <=> Acetaldehyde + H+ + Nicotinamide adenine dinucleotide - reduced | cytosol | 1.1.1.71 | YP_854708.1 or YP_854741.1 or YP_855871.1 or YP_856044.1 or YP_857125.1 | -
ALCD2ir: Alcohol dehydrogenase  reverse rxn  acetaldehyde   ethanol | Acetaldehyde + H+ + Nicotinamide adenine dinucleotide - reduced => Ethanol + Nicotinamide adenine dinucleotide | cytosol | 1.1.1.71 | YP_856044.1 | -
LALDO: D-Lactaldehyde NAD+ oxidoreductase (glutathione-formylating) | Reduced glutathione + D-Lactaldehyde + Nicotinamide adenine dinucleotide <=> H+ + (R)-S-Lactoylglutathione + Nicotinamide adenine dinucleotide - reduced | cytosol | - | - | -
LDH_D: D-lactate dehydrogenase | D-Lactate + Nicotinamide adenine dinucleotide <=> H+ + Nicotinamide adenine dinucleotide - reduced + Pyruvate | cytosol | 1.1.1.28 | YP_858568.1 | -
PFL: Pyruvate formate lyase | Coenzyme A + Pyruvate => Acetyl-CoA + Formate | cytosol | 2.3.1.54 | YP_857643.1 or (YP_855869.1 and YP_855870.1) or (YP_856225.1 and YP_856472.1) or (YP_856225.1 and YP_857643.1) or (YP_856225.1 and YP_856472.1 and YP_857643.1) | -
PFOR: Pyruvate flavodoxin oxidoreductase | Coenzyme A + H+ + Pyruvate + Flavodoxin (oxidized) - obsolete => Acetyl-CoA + CO2 + Flavodoxin (reduced) - obsolete | cytosol | 1.2.7.-, 1.2.7.1 | (YP_856070.1 and YP_857665.1) or (YP_857665.1 and YP_857766.1) | -
POR5: Pyruvate synthase | Coenzyme A + 2 Flavodoxin semi oxidized + Pyruvate => Acetyl-CoA + CO2 + 2 Flavodoxin reduced + H+ | cytosol | - | YP_856035.1 or (YP_856070.1 and YP_857665.1) or (YP_857665.1 and YP_857766.1) | -
OAADC: Oxaloacetate decarboxylase | H+ + Oxaloacetate => CO2 + Pyruvate | cytosol | 4.1.1.3 | YP_854818.1 | -